Protein export - Corynebacterium glutamicum SCgG1
KEGG pathway cgs03060
Organism: Corynebacterium glutamicum SCgG1 (Prokaryotes > Bacteria > Actinomycetota > Corynebacterium)
Derived from the reference map by orthology, which does not show that the pathway is active here.
Class: Genetic Information Processing > Folding, sorting and degradation

[Genes]
- secY (C624_03395): preprotein translocase subunit SecY [K03076]
- secE (C624_02945): preprotein translocase subunit SecE [K03073]
- secG (C624_08675): preprotein translocase subunit SecG [K03075]
- secD (C624_09030): preprotein translocase subunit SecD [K03072]
- secF (C624_09025): preprotein translocase subunit SecF [K03074]
- C624_09035: preprotein translocase subunit YajC-like protein [K03210]
- C624_14515: inner membrane protein translocase component YidC [K03217]
- C624_15250: inner membrane protein translocase component YidC [K03217]
- C624_04575: preprotein translocase subunit SecA [K03070; EC 7.4.2.8]
- C624_07990: preprotein translocase subunit SecA [K03070; EC 7.4.2.8]
- C624_09965: signal recognition particle protein [K03106; EC 3.6.5.4]
- C624_09995: signal recognition particle-docking protein FtsY [K03110]
- tatA (C624_08255): twin arginine translocase protein
- C624_14975: hypothetical protein [K03116]
- tatB (C624_06450): sec-independent translocase [K03117]
- C624_08250: Sec-independent protein secretion pathway component [K03118]
- C624_09840: signal peptidase I [K03100; EC 3.4.21.89]
- C624_10345: lipoprotein signal peptidase [K03101; EC 3.4.23.36]
